Generated by homology with MetaCyc database (JunGeng/Microbiota-D3): ppGpp biosynthesis
Organism: Anaerobutyricum hallii DSM 3353
4 reactions and 2 genes.

reaction | equation | compartment | EC | gene rule | PMID
guanosine 3'-diphosphate 5'-triphosphate 3'-diphosphatase | pppGpp + H2O => GTP + diphosphate + H+ | system | 3.1.7.2 | KDJ91_RS10225 | 365225
GDP diphosphokinase;GDP pyrophosphokinase | ATP + GDP => AMP + ppGpp | system | 2.7.6.5 | KDJ91_RS10225 | -
guanosine-3',5'-bis(diphosphate) 3'-diphosphatase | ppGpp + H2O => GDP + diphosphate + H+ | system | 3.1.7.2 | KDJ91_RS10225 | -
GDP kinase | ATP + GDP => ADP + GTP | system | 2.7.4.6 | KDJ91_RS03105 | -

Genes: KDJ91_RS10225, KDJ91_RS03105